AGORA2 Escherichia coli MS 146 1: Butanoate metabolism
Organism: Escherichia coli MS 146 1
9 reactions and 10 genes.

1. (S)-3-Hydroxybutanoyl-coa[c] 3-epimerase (3HBCOAE), EC 5.1.2.3
   (S)-3-hydroxybutanoyl-CoA(4-) ⇌ (R)-3-hydroxybutanoyl-CoA(4-)  (cytosol)
   Genes: (HMPREF9543_RS10220 or HMPREF9543_RS04220) or (HMPREF9543_RS10220 or HMPREF9543_RS04220)

2. Acetyl-CoA:acetoacetyl-CoA transferase, reversible (ACACCTr), EC 2.8.3.8
   Acetoacetyl-CoA + Acetate ⇌ Acetoacetate + Acetyl-CoA  (cytosol)
   Genes: (HMPREF9543_RS03620 or HMPREF9543_RS02860) and (HMPREF9543_RS02860 or HMPREF9543_RS03615)

3. (R)-3-Hydroxybutanoate:NAD+ oxidoreductase (BDH), EC 1.1.1.30
   (R)-3-hydroxybutyrate + NAD+ ⇌ Acetoacetate + H+ + NADH  (cytosol)
   Genes: HMPREF9543_RS13565

4. Acetyl-CoA:butyrate-CoA transferase, reversible (BUTCTr), EC 2.8.3.8
   Acetate + Butanoyl-CoA ⇌ Acetyl-CoA + Butyrate  (cytosol)
   Genes: (HMPREF9543_RS02860 or HMPREF9543_RS03620) and (HMPREF9543_RS03615 or HMPREF9543_RS02860)

5. glutaryl-CoA dehydrogenase (GLUTCOADH2), EC 1.3.8.6
   FAD + glutaryl-CoA(5-) + H+ → crotonoyl-CoA(4-) + CO2 + FADH2  (cytosol)

6. acyl-CoA dehydrogenase (butanoyl-CoA) (ACOAD1), EC 1.3.8.1
   crotonoyl-CoA(4-) + H+ + NADH ⇌ Butanoyl-CoA + NAD+  (cytosol)
   Genes: HMPREF9543_RS07345

7. malate decarboxylating oxidoreductase (decarboxylating) (MALDDH), EC 1.1.1.83
   D-Malate + NAD+ → CO2 + NADH + Pyruvate  (cytosol)
   Genes: HMPREF9543_RS11850 and HMPREF9543_RS11850

8. succinate-semialdehyde dehydrogenase (NAD), reversible (SSALxr), EC 1.2.1.16, 1.2.1.24
   H2O + NAD+ + Succinic semialdehyde ⇌ 2 H+ + NADH + Succinate  (cytosol)
   Genes: HMPREF9543_RS16090

9. succinate-semialdehyde dehydrogenase (NADP), reversible (SSALyr), EC 1.2.1.16
   H2O + NADP+ + Succinic semialdehyde ⇌ 2 H+ + NADPH + Succinate  (cytosol)
   Genes: HMPREF9543_RS13205